AGORA2 Bacteroides fragilis 3 1 12: Pyrimidine synthesis
Organism: Bacteroides fragilis 3 1 12
13 reactions and 19 genes.

1. Carbamoyl-Phosphate Synthase (Glutamine-Hydrolysing) (CBPS), EC 6.3.5.5
   2 ATP + L-glutamine + H2O + Bicarbonate -> 2 ADP + Carbamoyl phosphate + L-glutamate + 2 H+ + phosphate  (cytosol)
   Genes: 457424.5.1611_1.peg or 457424.5.1612_4.peg or 457424.5.4319_1.peg

2. aspartate carbamoyltransferase (ASPCT), EC 2.1.3.2
   L-aspartate + Carbamoyl phosphate -> N-Carbamoyl-L-aspartate + H+ + phosphate  (cytosol)
   Genes: 457424.5.1229_5.peg

3. Dihydroorotase (DHORTS), EC 3.5.2.3
   (S)-dihydroorotate + H2O <-> N-Carbamoyl-L-aspartate + H+  (cytosol)
   Genes: 457424.5.3102_6.peg

4. CTP Synthase (Glutamine) (CTPS2), EC 6.3.4.2
   ATP + L-glutamine + H2O + UTP -> ADP + CTP + L-glutamate + 2 H+ + phosphate  (cytosol)
   Genes: 457424.5.1574_19.peg

5. dihydoorotic acid dehydrogenase (quinone8) (DHORD2), EC 1.3.5.2
   (S)-dihydroorotate + Ubiquinone-8 -> Orotate + Ubiquinol-8  (cytosol)
   Genes: 457424.5.1166_7.peg

6. Orotidine-5-phosphate pyrophosphate phosphoribosyltransferase (OROTPT), EC 2.4.2.10
   Orotate + 5-Phospho-alpha-D-ribose 1-diphosphate -> Orotidine 5-phosphate + Diphosphate  (cytosol)
   Genes: 457424.5.2463_13.peg

7. Orotidine-5-Phosphate Decarboxylase (OMPDC), EC 4.1.1.23
   H+ + Orotidine 5-phosphate -> CO2 + UMP  (cytosol)
   Genes: 457424.5.1808_14.peg

8. dihydroorotic acid (menaquinone-8) (DHORD5), EC 1.3.5.2
   (S)-dihydroorotate + Menaquinone 8 -> Menaquinol 8 + Orotate  (cytosol)
   Genes: 457424.5.1166_7.peg

9. (S)-Dihydroorotateoxygen oxidoreductase (DHORDi), EC 1.3.3.1
   (S)-dihydroorotate + O2 -> Hydrogen peroxide + Orotate  (cytosol)
   Genes: 457424.5.peg.1166 or (457424.5.peg.1397 and 457424.5.peg.1398)

10. Uridine Kinase (ATP:Uridine) (URIK1), EC 2.7.1.213, 2.7.1.48
   ATP + Uridine -> ADP + H+ + UMP  (cytosol)
   Genes: 457424.5.peg.4102

11. uridine kinase (GTP:Uridine) (URIK2), EC 2.7.1.48
   GTP + Uridine -> GDP + H+ + UMP  (cytosol)
   Genes: 457424.5.peg.4102

12. uridine kinase (ITP:Uridine) (URIK3), EC 2.7.1.48
   ITP(3-) + Uridine -> H+ + IDP(3-) + UMP  (cytosol)
   Genes: 457424.5.peg.4102

13. yUMP synthetase (YUMPS), EC 4.2.1.70
   alpha-D-Ribose 5-phosphate + uracil <-> H2O + Pseudouridine 5-phosphate  (cytosol)
   Genes: (457424.5.peg.1505 and 457424.5.peg.2040 and 457424.5.peg.2484 and 457424.5.peg.4336) or (457424.5.peg.1824 and 457424.5.peg.2868)